One subsystem of AGORA2 Escherichia coli KTE80, a genome-scale metabolic model of Escherichia coli KTE80, version 2.01: 6 reactions and 2 genes.

reaction | equation | compartment | EC | gene rule | PMID
7-alpha-hydroxysteroid dehydrogenase | Cholate + NAD+ ⇌ 3alpha,12alpha-Dihydroxy-7-oxo-5beta-cholanate + H+ + NADH | cytosol | - | - | -
7-alpha hydroxysteroid dehydrogenase, NAD+ dependent, cholate specific, periplasmatic | Cholate [periplasm] + NAD+ [cytosol] ⇌ 3alpha,12alpha-Dihydroxy-7-oxo-5beta-cholanate [periplasm] + H+ [cytosol] + NADH [cytosol] | several | - | - | -
7-alpha hydroxysteroid dehydrogenase, NAD+ dependent, chenodeoxycholate specific, periplasmatic | chenodeoxycholate [periplasm] + NAD+ [cytosol] ⇌ 7-Dehydrochenodeoxycholate [periplasm] + H+ [cytosol] + NADH [cytosol] | several | - | - | -
Glycodeoxycholate hydrolysis by bile salt hydrolase (EC 3.5.1.24), periplasmatic | Glycodeoxycholic Acid + H2O → deoxycholic acid + Glycine + H+ | periplasm | - | - | -
rxn03289 | 3alpha,7alpha,12alpha,24-Tetrahydroxy-5beta-cholestanoyl-CoA + NAD+ ⇌ 3alpha,7alpha,12alpha-trihydroxy-24-oxo-5beta-cholestan-26-oyl-CoA(4-) + H+ + NADH | cytosol | - | A1UW_RS18540 or A1UW_RS10305 | -
Taurodeoxycholate hydrolysis by bile salt hydrolase (EC 3.5.1.24), periplasmatic | H2O + Taurodeoxycholic acid → deoxycholic acid + Taurine | periplasm | - | - | -

Genes: A1UW_RS18540, A1UW_RS10305

Subsystem: Bile acid metabolism